# Fatty acid metabolism - Salmonella enterica subsp. enterica serovar Choleraesuis
KEGG pathway sec01212
Organism: Salmonella enterica subsp. enterica serovar Choleraesuis (Prokaryotes > Bacteria > Enterobacteria > Salmonella)
Genes are placed on KEGG's reference pathway by orthology. The organism may not use every step.
Class: Pathway map

Fatty acid biosynthesis, elongation (module M00083, complete in this genome)
Step 1: Acetyl-[acyl-carrier protein] + Malonyl-[acyl-carrier protein] => Acetoacetyl-[acp]. Acetyl-[acyl-carrier protein] + Malonyl-[acyl-carrier protein] <=> Acetoacetyl-[acp] + CO2 + Acyl-carrier protein (R04355, EC 2.3.1.179, 2.3.1.41). Catalysed by 3-oxoacyl-[acyl-carrier-protein] synthase I: fabB (SCH_2380); 3-oxoacyl-[acyl-carrier-protein] synthase II: fabF (SCH_1145).
Step 2: Acetoacetyl-[acp] => (3R)-3-Hydroxybutanoyl-[acyl-carrier protein]. (3R)-3-Hydroxybutanoyl-[acyl-carrier protein] + NADP+ <=> Acetoacetyl-[acp] + NADPH + H+ (R04533, EC 1.1.1.100). Catalysed by 3-oxoacyl-[acyl-carrier protein] reductase: fabG (SCH_1143).
Step 3: (3R)-3-Hydroxybutanoyl-[acyl-carrier protein] => But-2-enoyl-[acyl-carrier protein]. (3R)-3-Hydroxybutanoyl-[acyl-carrier protein] <=> But-2-enoyl-[acyl-carrier protein] + H2O (R04428, EC 4.2.1.59). Catalysed by 3-hydroxyacyl-[acyl-carrier protein] dehydratase / trans-2-decenoyl-[acyl-carrier protein] isomerase: fabA (SCH_1019); 3-hydroxyacyl-[acyl-carrier-protein] dehydratase: fabZ (SCH_0227).
Step 4: But-2-enoyl-[acyl-carrier protein] => Butyryl-[acp]. Butyryl-[acp] + NAD+ <=> But-2-enoyl-[acyl-carrier protein] + NADH + H+ (R04429, EC 1.3.1.9). Catalysed by enoyl-[acyl-carrier protein] reductase I: fabI (SCH_1694). Alternatively: Butyryl-[acp] + NADP+ <=> But-2-enoyl-[acyl-carrier protein] + NADPH + H+ (R04430, EC 1.3.1.10). Catalysed by enoyl-[acyl-carrier protein] reductase I: fabI.
Step 5: Butyryl-[acp] + Malonyl-[acyl-carrier protein] => 3-Oxohexanoyl-[acp]. Butyryl-[acp] + Malonyl-[acyl-carrier protein] <=> 3-Oxohexanoyl-[acp] + CO2 + Acyl-carrier protein (R04952, EC 2.3.1.179, 2.3.1.41). Catalysed by 3-oxoacyl-[acyl-carrier-protein] synthase I: fabB; 3-oxoacyl-[acyl-carrier-protein] synthase II: fabF.
Step 6: 3-Oxohexanoyl-[acp] => (3R)-3-Hydroxyhexanoyl-[acyl-carrier protein]. (3R)-3-Hydroxyhexanoyl-[acyl-carrier protein] + NADP+ <=> 3-Oxohexanoyl-[acp] + NADPH + H+ (R04953, EC 1.1.1.100). Catalysed by 3-oxoacyl-[acyl-carrier protein] reductase: fabG.
Step 7: (3R)-3-Hydroxyhexanoyl-[acyl-carrier protein] => trans-Hex-2-enoyl-[acp]. (3R)-3-Hydroxyhexanoyl-[acyl-carrier protein] <=> trans-Hex-2-enoyl-[acp] + H2O (R04954, EC 4.2.1.59). Catalysed by 3-hydroxyacyl-[acyl-carrier protein] dehydratase / trans-2-decenoyl-[acyl-carrier protein] isomerase: fabA; 3-hydroxyacyl-[acyl-carrier-protein] dehydratase: fabZ.
Step 8: trans-Hex-2-enoyl-[acp] => Hexanoyl-[acp]. Hexanoyl-[acp] + NAD+ <=> trans-Hex-2-enoyl-[acp] + NADH + H+ (R04955, EC 1.3.1.9). Catalysed by enoyl-[acyl-carrier protein] reductase I: fabI. Alternatively: Hexanoyl-[acp] + NADP+ <=> trans-Hex-2-enoyl-[acp] + NADPH + H+ (R04956, EC 1.3.1.10). Catalysed by enoyl-[acyl-carrier protein] reductase I: fabI.
Step 9: Hexanoyl-[acp] + Malonyl-[acyl-carrier protein] => 3-Oxooctanoyl-[acp]. Hexanoyl-[acp] + Malonyl-[acyl-carrier protein] <=> 3-Oxooctanoyl-[acp] + CO2 + Acyl-carrier protein (R04957, EC 2.3.1.179, 2.3.1.41). Catalysed by 3-oxoacyl-[acyl-carrier-protein] synthase I: fabB; 3-oxoacyl-[acyl-carrier-protein] synthase II: fabF.
Step 10: 3-Oxooctanoyl-[acp] => (3R)-3-Hydroxyoctanoyl-[acyl-carrier protein]. (3R)-3-Hydroxyoctanoyl-[acyl-carrier protein] + NADP+ <=> 3-Oxooctanoyl-[acp] + NADPH + H+ (R04536, EC 1.1.1.100). Catalysed by 3-oxoacyl-[acyl-carrier protein] reductase: fabG.
Step 11: (3R)-3-Hydroxyoctanoyl-[acyl-carrier protein] => trans-Oct-2-enoyl-[acp]. (3R)-3-Hydroxyoctanoyl-[acyl-carrier protein] <=> trans-Oct-2-enoyl-[acp] + H2O (R04537, EC 4.2.1.59). Catalysed by 3-hydroxyacyl-[acyl-carrier protein] dehydratase / trans-2-decenoyl-[acyl-carrier protein] isomerase: fabA; 3-hydroxyacyl-[acyl-carrier-protein] dehydratase: fabZ.
Step 12: trans-Oct-2-enoyl-[acp] => Octanoyl-[acp]. Octanoyl-[acp] + NAD+ <=> trans-Oct-2-enoyl-[acp] + NADH + H+ (R04958, EC 1.3.1.9). Catalysed by enoyl-[acyl-carrier protein] reductase I: fabI. Alternatively: Octanoyl-[acp] + NADP+ <=> trans-Oct-2-enoyl-[acp] + NADPH + H+ (R04959, EC 1.3.1.10). Catalysed by enoyl-[acyl-carrier protein] reductase I: fabI.
Step 13: Octanoyl-[acp] + Malonyl-[acyl-carrier protein] => 3-Oxodecanoyl-[acp]. Octanoyl-[acp] + Malonyl-[acyl-carrier protein] <=> 3-Oxodecanoyl-[acp] + CO2 + Acyl-carrier protein (R04960, EC 2.3.1.179, 2.3.1.41). Catalysed by 3-oxoacyl-[acyl-carrier-protein] synthase I: fabB; 3-oxoacyl-[acyl-carrier-protein] synthase II: fabF.
Step 14: 3-Oxodecanoyl-[acp] => (3R)-3-Hydroxydecanoyl-[acyl-carrier protein]. (3R)-3-Hydroxydecanoyl-[acyl-carrier protein] + NADP+ <=> 3-Oxodecanoyl-[acp] + NADPH (R04534, EC 1.1.1.100). Catalysed by 3-oxoacyl-[acyl-carrier protein] reductase: fabG.
Step 15: (3R)-3-Hydroxydecanoyl-[acyl-carrier protein] => trans-Dec-2-enoyl-[acp]. (3R)-3-Hydroxydecanoyl-[acyl-carrier protein] <=> trans-Dec-2-enoyl-[acp] + H2O (R04535, EC 4.2.1.59). Catalysed by 3-hydroxyacyl-[acyl-carrier protein] dehydratase / trans-2-decenoyl-[acyl-carrier protein] isomerase: fabA; 3-hydroxyacyl-[acyl-carrier-protein] dehydratase: fabZ.
Step 16: trans-Dec-2-enoyl-[acp] => Decanoyl-[acp]. Decanoyl-[acp] + NAD+ <=> trans-Dec-2-enoyl-[acp] + NADH + H+ (R04961, EC 1.3.1.9). Catalysed by enoyl-[acyl-carrier protein] reductase I: fabI. Alternatively: Decanoyl-[acp] + NADP+ <=> trans-Dec-2-enoyl-[acp] + NADPH + H+ (R04962, EC 1.3.1.10). Catalysed by enoyl-[acyl-carrier protein] reductase I: fabI.
Step 17: Decanoyl-[acp] + Malonyl-[acyl-carrier protein] => 3-Oxododecanoyl-[acp]. Decanoyl-[acp] + Malonyl-[acyl-carrier protein] <=> 3-Oxododecanoyl-[acp] + CO2 + Acyl-carrier protein (R04963, EC 2.3.1.179, 2.3.1.41). Catalysed by 3-oxoacyl-[acyl-carrier-protein] synthase I: fabB; 3-oxoacyl-[acyl-carrier-protein] synthase II: fabF.
Step 18: 3-Oxododecanoyl-[acp] => (3R)-3-Hydroxydodecanoyl-[acyl-carrier protein]. (3R)-3-Hydroxydodecanoyl-[acyl-carrier protein] + NADP+ <=> 3-Oxododecanoyl-[acp] + NADPH + H+ (R04964, EC 1.1.1.100). Catalysed by 3-oxoacyl-[acyl-carrier protein] reductase: fabG.
Step 19: (3R)-3-Hydroxydodecanoyl-[acyl-carrier protein] => trans-Dodec-2-enoyl-[acp]. (3R)-3-Hydroxydodecanoyl-[acyl-carrier protein] <=> trans-Dodec-2-enoyl-[acp] + H2O (R04965, EC 4.2.1.59). Catalysed by 3-hydroxyacyl-[acyl-carrier protein] dehydratase / trans-2-decenoyl-[acyl-carrier protein] isomerase: fabA; 3-hydroxyacyl-[acyl-carrier-protein] dehydratase: fabZ.
Step 20: trans-Dodec-2-enoyl-[acp] => Dodecanoyl-[acyl-carrier protein]. Dodecanoyl-[acyl-carrier protein] + NAD+ <=> trans-Dodec-2-enoyl-[acp] + NADH + H+ (R04724, EC 1.3.1.9). Catalysed by enoyl-[acyl-carrier protein] reductase I: fabI. Alternatively: Dodecanoyl-[acyl-carrier protein] + NADP+ <=> trans-Dodec-2-enoyl-[acp] + NADPH + H+ (R04725, EC 1.3.1.10). Catalysed by enoyl-[acyl-carrier protein] reductase I: fabI.
Step 21: Dodecanoyl-[acyl-carrier protein] + Malonyl-[acyl-carrier protein] => 3-Oxotetradecanoyl-[acp]. Dodecanoyl-[acyl-carrier protein] + Malonyl-[acyl-carrier protein] <=> 3-Oxotetradecanoyl-[acp] + CO2 + Acyl-carrier protein (R04726, EC 2.3.1.179, 2.3.1.41). Catalysed by 3-oxoacyl-[acyl-carrier-protein] synthase I: fabB; 3-oxoacyl-[acyl-carrier-protein] synthase II: fabF.
Step 22: 3-Oxotetradecanoyl-[acp] => (3R)-3-Hydroxytetradecanoyl-[acyl-carrier protein]. (3R)-3-Hydroxytetradecanoyl-[acyl-carrier protein] + NADP+ <=> 3-Oxotetradecanoyl-[acp] + NADPH + H+ (R04566, EC 1.1.1.100). Catalysed by 3-oxoacyl-[acyl-carrier protein] reductase: fabG.
Step 23: (3R)-3-Hydroxytetradecanoyl-[acyl-carrier protein] => trans-Tetradec-2-enoyl-[acp]. (3R)-3-Hydroxytetradecanoyl-[acyl-carrier protein] <=> trans-Tetradec-2-enoyl-[acp] + H2O (R04568, EC 4.2.1.59). Catalysed by 3-hydroxyacyl-[acyl-carrier protein] dehydratase / trans-2-decenoyl-[acyl-carrier protein] isomerase: fabA; 3-hydroxyacyl-[acyl-carrier-protein] dehydratase: fabZ.
Step 24: trans-Tetradec-2-enoyl-[acp] => Tetradecanoyl-[acp]. Tetradecanoyl-[acp] + NAD+ <=> trans-Tetradec-2-enoyl-[acp] + NADH + H+ (R04966, EC 1.3.1.9). Catalysed by enoyl-[acyl-carrier protein] reductase I: fabI. Alternatively: Tetradecanoyl-[acp] + NADP+ <=> trans-Tetradec-2-enoyl-[acp] + NADPH + H+ (R04967, EC 1.3.1.10). Catalysed by enoyl-[acyl-carrier protein] reductase I: fabI.
Step 25: Tetradecanoyl-[acp] + Malonyl-[acyl-carrier protein] => 3-Oxohexadecanoyl-[acp]. Tetradecanoyl-[acp] + Malonyl-[acyl-carrier protein] <=> 3-Oxohexadecanoyl-[acp] + CO2 + Acyl-carrier protein (R04968, EC 2.3.1.179, 2.3.1.41). Catalysed by 3-oxoacyl-[acyl-carrier-protein] synthase I: fabB; 3-oxoacyl-[acyl-carrier-protein] synthase II: fabF.
Step 26: 3-Oxohexadecanoyl-[acp] => (3R)-3-Hydroxypalmitoyl-[acyl-carrier protein]. (3R)-3-Hydroxypalmitoyl-[acyl-carrier protein] + NADP+ <=> 3-Oxohexadecanoyl-[acp] + NADPH + H+ (R04543, EC 1.1.1.100). Catalysed by 3-oxoacyl-[acyl-carrier protein] reductase: fabG.
Step 27: (3R)-3-Hydroxypalmitoyl-[acyl-carrier protein] => trans-Hexadec-2-enoyl-[acp]. (3R)-3-Hydroxypalmitoyl-[acyl-carrier protein] <=> trans-Hexadec-2-enoyl-[acp] + H2O (R04544, EC 4.2.1.59). Catalysed by 3-hydroxyacyl-[acyl-carrier protein] dehydratase / trans-2-decenoyl-[acyl-carrier protein] isomerase: fabA; 3-hydroxyacyl-[acyl-carrier-protein] dehydratase: fabZ.
Step 28: trans-Hexadec-2-enoyl-[acp] => Hexadecanoyl-[acp]. Hexadecanoyl-[acp] + NAD+ <=> trans-Hexadec-2-enoyl-[acp] + NADH + H+ (R04969, EC 1.3.1.9). Catalysed by enoyl-[acyl-carrier protein] reductase I: fabI. Alternatively: Hexadecanoyl-[acp] + NADP+ <=> trans-Hexadec-2-enoyl-[acp] + NADPH + H+ (R04970, EC 1.3.1.10). Catalysed by enoyl-[acyl-carrier protein] reductase I: fabI.

beta-Oxidation (module M00087, complete in this genome)
Step 1: Palmitoyl-CoA => trans-Hexadec-2-enoyl-CoA. Palmitoyl-CoA + FAD <=> trans-Hexadec-2-enoyl-CoA + FADH2 (R01279, EC 1.3.8.7, 1.3.99.-). Catalysed by acyl-CoA dehydrogenase: acdC (SCH_0851); acyl-CoA dehydrogenase: yafH (SCH_0310).
Step 2: trans-Hexadec-2-enoyl-CoA <=> (S)-3-Hydroxyhexadecanoyl-CoA. (S)-3-Hydroxyhexadecanoyl-CoA <=> trans-Hexadec-2-enoyl-CoA + H2O (R04738, EC 4.2.1.17). Catalysed by 3-hydroxyacyl-CoA dehydrogenase / enoyl-CoA hydratase / 3-hydroxybutyryl-CoA epimerase: yfcX (SCH_2390); 3-hydroxyacyl-CoA dehydrogenase / enoyl-CoA hydratase / 3-hydroxybutyryl-CoA epimerase / enoyl-CoA isomerase: fadB (SCH_3880).
Step 3: (S)-3-Hydroxyhexadecanoyl-CoA <=> 3-Oxopalmitoyl-CoA. (S)-3-Hydroxyhexadecanoyl-CoA + NAD+ <=> 3-Oxopalmitoyl-CoA + NADH + H+ (R04737, EC 1.1.1.35). Catalysed by 3-hydroxyacyl-CoA dehydrogenase / enoyl-CoA hydratase / 3-hydroxybutyryl-CoA epimerase: yfcX; 3-hydroxyacyl-CoA dehydrogenase / enoyl-CoA hydratase / 3-hydroxybutyryl-CoA epimerase / enoyl-CoA isomerase: fadB.
Step 4: 3-Oxopalmitoyl-CoA <=> Tetradecanoyl-CoA + Acetyl-CoA. Tetradecanoyl-CoA + Acetyl-CoA <=> CoA + 3-Oxopalmitoyl-CoA (R03991, EC 2.3.1.16). Catalysed by acetyl-CoA acyltransferase: yfcY (SCH_2391), fadA (SCH_3879).
Step 5: Tetradecanoyl-CoA => trans-Tetradec-2-enoyl-CoA. Tetradecanoyl-CoA + FAD <=> trans-Tetradec-2-enoyl-CoA + FADH2 (R03990, EC 1.3.8.7, 1.3.99.-). Catalysed by acyl-CoA dehydrogenase: acdC; acyl-CoA dehydrogenase: yafH.
Step 6: trans-Tetradec-2-enoyl-CoA <=> (S)-3-Hydroxytetradecanoyl-CoA. (S)-3-Hydroxytetradecanoyl-CoA <=> trans-Tetradec-2-enoyl-CoA + H2O (R04740, EC 4.2.1.17). Catalysed by 3-hydroxyacyl-CoA dehydrogenase / enoyl-CoA hydratase / 3-hydroxybutyryl-CoA epimerase: yfcX; 3-hydroxyacyl-CoA dehydrogenase / enoyl-CoA hydratase / 3-hydroxybutyryl-CoA epimerase / enoyl-CoA isomerase: fadB.
Step 7: (S)-3-Hydroxytetradecanoyl-CoA <=> 3-Oxotetradecanoyl-CoA. (S)-3-Hydroxytetradecanoyl-CoA + NAD+ <=> 3-Oxotetradecanoyl-CoA + NADH (R04739, EC 1.1.1.35). Catalysed by 3-hydroxyacyl-CoA dehydrogenase / enoyl-CoA hydratase / 3-hydroxybutyryl-CoA epimerase: yfcX; 3-hydroxyacyl-CoA dehydrogenase / enoyl-CoA hydratase / 3-hydroxybutyryl-CoA epimerase / enoyl-CoA isomerase: fadB.
Step 8: 3-Oxotetradecanoyl-CoA <=> Lauroyl-CoA + Acetyl-CoA. Lauroyl-CoA + Acetyl-CoA <=> CoA + 3-Oxotetradecanoyl-CoA (R03858, EC 2.3.1.16). Catalysed by acetyl-CoA acyltransferase: yfcY, fadA.
Step 9: Lauroyl-CoA => 2-trans-Dodecenoyl-CoA. Lauroyl-CoA + FAD <=> 2-trans-Dodecenoyl-CoA + FADH2 (R03857, EC 1.3.8.7, 1.3.99.-). Catalysed by acyl-CoA dehydrogenase: acdC; acyl-CoA dehydrogenase: yafH.
Step 10: 2-trans-Dodecenoyl-CoA <=> (S)-3-Hydroxydodecanoyl-CoA. (S)-3-Hydroxydodecanoyl-CoA <=> 2-trans-Dodecenoyl-CoA + H2O (R04170, EC 4.2.1.17). Catalysed by 3-hydroxyacyl-CoA dehydrogenase / enoyl-CoA hydratase / 3-hydroxybutyryl-CoA epimerase: yfcX; 3-hydroxyacyl-CoA dehydrogenase / enoyl-CoA hydratase / 3-hydroxybutyryl-CoA epimerase / enoyl-CoA isomerase: fadB.
Step 11: (S)-3-Hydroxydodecanoyl-CoA <=> 3-Oxododecanoyl-CoA. (S)-3-Hydroxydodecanoyl-CoA + NAD+ <=> 3-Oxododecanoyl-CoA + NADH + H+ (R04741, EC 1.1.1.35). Catalysed by 3-hydroxyacyl-CoA dehydrogenase / enoyl-CoA hydratase / 3-hydroxybutyryl-CoA epimerase: yfcX; 3-hydroxyacyl-CoA dehydrogenase / enoyl-CoA hydratase / 3-hydroxybutyryl-CoA epimerase / enoyl-CoA isomerase: fadB.
Step 12: 3-Oxododecanoyl-CoA <=> Decanoyl-CoA + Acetyl-CoA. Decanoyl-CoA + Acetyl-CoA <=> CoA + 3-Oxododecanoyl-CoA (R04742, EC 2.3.1.16). Catalysed by acetyl-CoA acyltransferase: yfcY, fadA.
Step 13: Decanoyl-CoA => trans-Dec-2-enoyl-CoA. Decanoyl-CoA + FAD <=> trans-Dec-2-enoyl-CoA + FADH2 (R04754, EC 1.3.8.7, 1.3.99.-). Catalysed by acyl-CoA dehydrogenase: acdC; acyl-CoA dehydrogenase: yafH.
Step 14: trans-Dec-2-enoyl-CoA <=> (S)-Hydroxydecanoyl-CoA. (S)-Hydroxydecanoyl-CoA <=> trans-Dec-2-enoyl-CoA + H2O (R04744, EC 4.2.1.17). Catalysed by 3-hydroxyacyl-CoA dehydrogenase / enoyl-CoA hydratase / 3-hydroxybutyryl-CoA epimerase: yfcX; 3-hydroxyacyl-CoA dehydrogenase / enoyl-CoA hydratase / 3-hydroxybutyryl-CoA epimerase / enoyl-CoA isomerase: fadB.
Step 15: (S)-Hydroxydecanoyl-CoA <=> 3-Oxodecanoyl-CoA. Reaction R04743. No gene is listed for this step.
Step 16: 3-Oxodecanoyl-CoA <=> Octanoyl-CoA + Acetyl-CoA. Octanoyl-CoA + Acetyl-CoA <=> CoA + 3-Oxodecanoyl-CoA (R03778, EC 2.3.1.16). Catalysed by acetyl-CoA acyltransferase: yfcY, fadA.
Step 17: Octanoyl-CoA => trans-Oct-2-enoyl-CoA. Octanoyl-CoA + FAD <=> trans-Oct-2-enoyl-CoA + FADH2 (R03777, EC 1.3.8.7, 1.3.99.-). Catalysed by acyl-CoA dehydrogenase: acdC; acyl-CoA dehydrogenase: yafH.
Step 18: trans-Oct-2-enoyl-CoA <=> (S)-3-Hydroxyoctanoyl-CoA. (S)-3-Hydroxyoctanoyl-CoA <=> trans-Oct-2-enoyl-CoA + H2O (R04746, EC 4.2.1.17). Catalysed by 3-hydroxyacyl-CoA dehydrogenase / enoyl-CoA hydratase / 3-hydroxybutyryl-CoA epimerase: yfcX; 3-hydroxyacyl-CoA dehydrogenase / enoyl-CoA hydratase / 3-hydroxybutyryl-CoA epimerase / enoyl-CoA isomerase: fadB.
Step 19: (S)-3-Hydroxyoctanoyl-CoA <=> 3-Oxooctanoyl-CoA. (S)-3-Hydroxyoctanoyl-CoA + NAD+ <=> 3-Oxooctanoyl-CoA + NADH + H+ (R04745, EC 1.1.1.35). Catalysed by 3-hydroxyacyl-CoA dehydrogenase / enoyl-CoA hydratase / 3-hydroxybutyryl-CoA epimerase: yfcX; 3-hydroxyacyl-CoA dehydrogenase / enoyl-CoA hydratase / 3-hydroxybutyryl-CoA epimerase / enoyl-CoA isomerase: fadB.
Step 20: 3-Oxooctanoyl-CoA <=> Hexanoyl-CoA + Acetyl-CoA. Hexanoyl-CoA + Acetyl-CoA <=> CoA + 3-Oxooctanoyl-CoA (R04747, EC 2.3.1.16). Catalysed by acetyl-CoA acyltransferase: yfcY, fadA.
Step 21: Hexanoyl-CoA => trans-Hex-2-enoyl-CoA. Hexanoyl-CoA + FAD <=> trans-Hex-2-enoyl-CoA + FADH2 (R04751, EC 1.3.8.7, 1.3.99.-). Catalysed by acyl-CoA dehydrogenase: acdC; acyl-CoA dehydrogenase: yafH.
Step 22: trans-Hex-2-enoyl-CoA <=> (S)-Hydroxyhexanoyl-CoA. (S)-Hydroxyhexanoyl-CoA <=> trans-Hex-2-enoyl-CoA + H2O (R04749, EC 4.2.1.17). Catalysed by 3-hydroxyacyl-CoA dehydrogenase / enoyl-CoA hydratase / 3-hydroxybutyryl-CoA epimerase: yfcX; 3-hydroxyacyl-CoA dehydrogenase / enoyl-CoA hydratase / 3-hydroxybutyryl-CoA epimerase / enoyl-CoA isomerase: fadB.
Step 23: (S)-Hydroxyhexanoyl-CoA <=> 3-Oxohexanoyl-CoA. (S)-Hydroxyhexanoyl-CoA + NAD+ <=> 3-Oxohexanoyl-CoA + NADH + H+ (R04748, EC 1.1.1.35). Catalysed by 3-hydroxyacyl-CoA dehydrogenase / enoyl-CoA hydratase / 3-hydroxybutyryl-CoA epimerase: yfcX; 3-hydroxyacyl-CoA dehydrogenase / enoyl-CoA hydratase / 3-hydroxybutyryl-CoA epimerase / enoyl-CoA isomerase: fadB.
Step 24: 3-Oxohexanoyl-CoA <=> Butanoyl-CoA + Acetyl-CoA. Acetyl-CoA + Butanoyl-CoA <=> CoA + 3-Oxohexanoyl-CoA (R01177, EC 2.3.1.16, 2.3.1.9). Catalysed by acetyl-CoA C-acetyltransferase: yqeF (SCH_2958); acetyl-CoA acyltransferase: yfcY, fadA.
Step 25: Butanoyl-CoA <=> Crotonoyl-CoA. Butanoyl-CoA + FAD <=> FADH2 + Crotonoyl-CoA (R01175, EC 1.3.8.7, 1.3.99.-). Catalysed by acyl-CoA dehydrogenase: acdC; acyl-CoA dehydrogenase: yafH.
Step 26: Crotonoyl-CoA <=> (S)-3-Hydroxybutanoyl-CoA. (S)-3-Hydroxybutanoyl-CoA <=> Crotonoyl-CoA + H2O (R03026, EC 4.2.1.17). Catalysed by 3-hydroxyacyl-CoA dehydrogenase / enoyl-CoA hydratase / 3-hydroxybutyryl-CoA epimerase: yfcX; 3-hydroxyacyl-CoA dehydrogenase / enoyl-CoA hydratase / 3-hydroxybutyryl-CoA epimerase / enoyl-CoA isomerase: fadB.
Step 27: (S)-3-Hydroxybutanoyl-CoA <=> Acetoacetyl-CoA. (S)-3-Hydroxybutanoyl-CoA + NAD+ <=> Acetoacetyl-CoA + NADH + H+ (R01975, EC 1.1.1.35). Catalysed by 3-hydroxyacyl-CoA dehydrogenase / enoyl-CoA hydratase / 3-hydroxybutyryl-CoA epimerase: yfcX; 3-hydroxyacyl-CoA dehydrogenase / enoyl-CoA hydratase / 3-hydroxybutyryl-CoA epimerase / enoyl-CoA isomerase: fadB.
Step 28: Acetoacetyl-CoA <=> Acetyl-CoA. 2 Acetyl-CoA <=> CoA + Acetoacetyl-CoA (R00238, EC 2.3.1.16, 2.3.1.9). Catalysed by acetyl-CoA C-acetyltransferase: yqeF; acetyl-CoA acyltransferase: yfcY, fadA.

Fatty acid biosynthesis, initiation (module M00082, complete in this genome)
Step 1: Acetyl-CoA => Malonyl-CoA. ATP + Acetyl-CoA + HCO3- <=> ADP + Orthophosphate + Malonyl-CoA (R00742, EC 6.4.1.2). Catalysed by acetyl-CoA carboxylase, biotin carboxylase subunit: accC (SCH_3318); acetyl-CoA carboxylase carboxyl transferase subunit alpha: accA (SCH_0232); acetyl-CoA carboxylase carboxyl transferase subunit beta: accD (SCH_2368); acetyl-CoA carboxylase biotin carboxyl carrier protein: accB (SCH_3317).
Step 2: Malonyl-CoA => Malonyl-[acyl-carrier protein]. Malonyl-CoA + Acyl-carrier protein <=> CoA + Malonyl-[acyl-carrier protein] (R01626, EC 2.3.1.39). Catalysed by [acyl-carrier-protein] S-malonyltransferase: fabD (SCH_1142).
Step 3: From the substrate of step 1: Acetyl-CoA => Acetyl-[acyl-carrier protein]. Reaction R01624. No gene is listed for this step.
Step 4: Acetyl-[acyl-carrier protein] + Malonyl-[acyl-carrier protein] => Acetoacetyl-[acp]. Reaction R04355 (fabB, fabF), as in step 1 of module M00083.
- Alternative to steps 3-4: Acetyl-CoA + Malonyl-[acyl-carrier protein] => Acetoacetyl-[acp]. Acetyl-CoA + Malonyl-[acyl-carrier protein] <=> Acetoacetyl-[acp] + CoA + CO2 (R10707, EC 2.3.1.180). Catalysed by 3-oxoacyl-[acyl-carrier-protein] synthase III: fabH (SCH_1141).

Further reactions
- Hexadecanoic acid => Palmitoyl-CoA. ATP + Hexadecanoic acid + CoA <=> AMP + Palmitoyl-CoA + Diphosphate (R01280, EC 6.2.1.3). Catalysed by long-chain-fatty-acid---CoA ligase: fadD (SCH_1811).
- Hexadecanoyl-[acp] => 3-Oxostearoyl-[acp]. Hexadecanoyl-[acp] + Malonyl-[acyl-carrier protein] <=> 3-Oxostearoyl-[acp] + Acyl-carrier protein + CO2 (R07762, EC 2.3.1.179, 2.3.1.41). Catalysed by 3-oxoacyl-[acyl-carrier-protein] synthase I: fabB; 3-oxoacyl-[acyl-carrier-protein] synthase II: fabF.
- 3-Oxostearoyl-[acp] => (3R)-3-Hydroxyoctadecanoyl-[acyl-carrier protein]. 3-Oxostearoyl-[acp] + NADPH + H+ <=> (3R)-3-Hydroxyoctadecanoyl-[acyl-carrier protein] + NADP+ (R07763, EC 1.1.1.100). Catalysed by 3-oxoacyl-[acyl-carrier protein] reductase: fabG.
- (3R)-3-Hydroxyoctadecanoyl-[acyl-carrier protein] => (2E)-Octadecenoyl-[acp]. (3R)-3-Hydroxyoctadecanoyl-[acyl-carrier protein] <=> (2E)-Octadecenoyl-[acp] + H2O (R07764, EC 2.3.1.-, 4.2.1.-). Catalysed by 3-hydroxyacyl-[acyl-carrier-protein] dehydratase: fabZ.
- (2E)-Octadecenoyl-[acp] => Octadecanoyl-[acyl-carrier protein]. (2E)-Octadecenoyl-[acp] + NADH + H+ <=> Octadecanoyl-[acyl-carrier protein] + NAD+ (R07765, EC 1.3.1.9). Catalysed by enoyl-[acyl-carrier protein] reductase I: fabI.

Modules complete in this genome
- beta-Oxidation, acyl-CoA synthesis (M00086)
- Fatty acid biosynthesis, initiation (M00082)
- Fatty acid biosynthesis, elongation (M00083)
- beta-Oxidation (M00087)
